Exchange and demand reactions in Ruminococcus flavefaciens
Subsystem of . (ModelSEED/MicrobiomeNotebooks), a genome-scale metabolic model of Ruminococcus flavefaciens. It holds 103 reactions.

Boundary reactions, extracellular, both ways: O2; Dulcose; L-Cysteate; GLUM; Melibiose; Propionate; Pyruvate; fe3; Co2+; CO2; Sulfoacetate; Sulfate; N2; Mg; Cbl; Cu2+; Salicin; L-Proline; Methanol; H2S2O3; D-Mannitol; Gly-Phe; L-methionine R-oxide; ethanesulfonate; Tetrathionate; MOPS; H+; BIOT; Zn2+; L-alanylglycine; NH3; met-L-ala-L; L-Leucine; Gly-Tyr; D-Fructose; Ala-Leu; L-Arginine; L-Methionine; Enterobactin; Fe2+; Sulfite; methanesulfonate; TRHL; gly-asp-L; H2O; Isethionate; Maltose; Nicotinamide ribonucleotide; Agmatine; N-Acetyl-D-glucosamine; Arsenate; L-Valine; Glycolaldehyde; Fe-enterochlin; Hg2+; D-Mannose; D-Glucose; ala-L-asp-L; Vitamin B12; Cys-Gly; Ala-Gln; gly-asn-L; Na+; Cd2+; Acetaldehyde; Formate; gly-glu-L; MTTL; Gly-Cys; L-Isoleucine; H2; Ala-His; n-Butanol; butanesulfonate; D-Lactate; Phosphate; Gly-Leu; L-Methionine S-oxide; Ursin; Sucrose; Gly-Met; gly-pro-L; Taurine; ala-L-Thr-L; K+; Gly-Gln; ala-L-glu-L; Pb; Ethanol; Nitrite; D-Methionine; Acetate; hexanesulfonate; Ni2+; Arsenite; Calomide; H2S; chromate.

Boundary reactions, cytosol, leaves the system: p-Cresol; S-Adenosyl-4-methylthio-2-oxobutanoate; 5'-Deoxyadenosine; Biomass; glycogen(n-1).